One subsystem of AGORA 1.03 Aerococcus viridans ATCC 11563, a genome-scale metabolic model of Aerococcus viridans ATCC 11563: 8 reactions and 6 genes.

1. 3-aminobutyryl-CoA ammonia-lyase
   L-3-Aminobutyryl-CoA + H+ => crotonoyl-CoA(4-) + Ammonium  (cytosol)
   Genes: g.2789.peg.1168

2. Lysine biosynthesis AAA pathway 2/AcetylCoA to Lysine
   N2-Acetyl-L-aminoadipyl-delta-phosphate + NADPH => N2-Acetyl-L-aminoadipate semialdehyde + NADP+ + phosphate  (cytosol)
   Genes: g.2789.peg.1092

3. N-acetyl-L,L-diaminopimelate deacetylase, EC 3.5.1.47
   H2O + N6-Acetyl-LL-2,6-diaminoheptanedioate <=> LL-2,6-Diaminoheptanedioate + acetate  (cytosol)
   Genes: g.2789.peg.1508 or g.2789.peg.1261

4. L,L-diaminopimelate aminotransferase
   LL-2,6-Diaminoheptanedioate + 2-Oxoglutarate <=> L-glutamate(1-) + H2O + H+ + 2,3,4,5-Tetrahydrodipicolinate  (cytosol)
   Genes: g.2789.peg.604

5. Dihydrodipicolinate reductase (NADPH), reversible
   2,3-Dihydrodipicolinate + H+ + NADPH <=> NADP+ + 2,3,4,5-Tetrahydrodipicolinate  (cytosol)

6. diaminopimelate epimerase, EC 5.1.1.7
   LL-2,6-Diaminoheptanedioate <=> meso-2,6-Diaminoheptanedioate  (cytosol)

7. diaminopimelate decarboxylase, EC 4.1.1.20
   meso-2,6-Diaminoheptanedioate + H+ => CO2 + L-lysinium(1+)  (cytosol)
   Genes: g.2789.peg.330

8. L-2-Amino-6-oxopimelate conversion to 2,3,4,5-Tetrahydrodipicolinate (spontaneous)
   L-2-Amino-6-oxopimelate => H2O + H+ + 2,3,4,5-Tetrahydrodipicolinate  (cytosol)
   Genes: unknown gene

Subsystem: Lysine metabolism